Cardiolipin Biosynthesis CL(10:0/13:0/15:0/24:0) (SMP0177026, PW178718)

Organism: Homo sapiens
Category: Metabolite Pathway / Metabolic

Summary
Cardiolipin (CL) is an important component of the inner mitochondrial membrane where it constitutes about 20% of the total lipid composition. It is essential for the optimal function of numerous enzymes that are involved in mitochondrial energy metabolism (Wikipedia). Cardiolipin biosynthesis occurs mainly in the mitochondria, but there also exists an alternative synthesis route for CDP-diacylglycerol that takes place in the endoplasmic reticulum. This second route may supplement this pathway. All membrane-localized enzymes are coloured dark green in the image. First, dihydroxyacetone phosphate (or glycerone phosphate) from glycolysis is used by the cytosolic enzyme glycerol-3-phosphate dehydrogenase [NAD(+)] to synthesize sn-glycerol 3-phosphate. Second, the mitochondrial outer membrane enzyme glycerol-3-phosphate acyltransferase esterifies an acyl-group to the sn-1 position of sn-glycerol 3-phosphate to form 1-acyl-sn-glycerol 3-phosphate (lysophosphatidic acid or LPA). Third, the enzyme 1-acyl-sn-glycerol-3-phosphate acyltransferase converts LPA into phosphatidic acid (PA or 1,2-diacyl-sn-glycerol 3-phosphate) by esterifying an acyl-group to the sn-2 position of the glycerol backbone. PA is then transferred to the inner mitochondrial membrane to continue cardiolipin synthesis. Fourth, magnesium-dependent phosphatidate cytidylyltransferase catalyzes the conversion of PA into CDP-diacylglycerol. Fifth, CDP-diacylglycerol--glycerol-3-phosphate 3-phosphatidyltransferase synthesizes phosphatidylglycerophosphate (PGP). Sixth, phosphatidylglycerophosphatase and protein-tyrosine phosphatase dephosphorylates PGP to form phosphatidylglycerol (PG). Last, cardiolipin synthase catalyzes the synthesis of cardiolipin by transferring a phosphatidyl group from a second CDP-diacylglycerol to PG. It requires a divalent metal cation cofactor.

Proteins
Glycerol-3-phosphate dehydrogenase [NAD(+)], cytoplasmic (GPD1, P21695); 1-Acyl-sn-glycerol-3-phosphate acyltransferase epsilon (AGPAT5, Q9NUQ2); Phosphatidate cytidylyltransferase 2 (CDS2, O95674); CDP-diacylglycerol--glycerol-3-phosphate 3-phosphatidyltransferase, mitochondrial (PGS1, Q32NB8); Phosphatidylglycerophosphatase and protein-tyrosine phosphatase 1 (PTPMT1, Q8WUK0); Cardiolipin synthase (CRLS1, Q9UJA2); Glycerol-3-phosphate acyltransferase

Genes in the diagram
GPAM

Metabolites
CDP-DG(15:0/24:0); Coenzyme A; Cytidine monophosphate; Cytidine triphosphate; Decanoyl-CoA; Dihydroxyacetone phosphate; Glycerol 3-phosphate; Hydrogen Ion; LysoPA(10:0/0:0); NAD; NADH; PA(10:0/13:0); PG(16:0/16:0); Phosphate; Pyrophosphate; Tridecanoyl-CoA; Water

Reactions among these elements
1. Dihydroxyacetone phosphate + NADH => Glycerol 3-phosphate + NAD; catalysed by Glycerol-3-phosphate dehydrogenase [NAD(+)], cytoplasmic (GPD1)
2. Decanoyl-CoA + Glycerol 3-phosphate => Coenzyme A + LysoPA(10:0/0:0); catalysed by Glycerol-3-phosphate acyltransferase (GPAM), glycerol-3-phosphate acyltransferase
3. LysoPA(10:0/0:0) + Tridecanoyl-CoA => Coenzyme A + PA(10:0/13:0); catalysed by 1-Acyl-sn-glycerol-3-phosphate acyltransferase epsilon

References
PMID 16678169, PMID 21173190, PMID 22409430, PMID 18238778, PMID 16460752, PMID 24549054, PMID 7772607, PMID 14702039, PMID 17974005